L-asparagine biosynthesis III (tRNA-dependent) in an organism or community that the file does not name
Subsystem of Leptolyngbya_sp.O-77 (paromita98/RECONSTRUCTION-OF-GENOME-SCALE-METABOLIC-MODEL), a genome-scale metabolic model of an organism or community that the file does not name. It holds 5 reactions and 7 genes.

reaction | equation | compartment | EC | gene rule | PMID
rxn00189_c0: L-Glutamine amidohydrolase | H2O + L-Glutamine → NH3 + L-Glutamate | cytosol | 3.5.1.38, 3.5.1.2 | NZ_AP017367_1_1128060_1127377 and NZ_AP017367_1_3693512_3694132 | -
rxn01153_c0: D-Glutamine amidohydrolase | H2O + D-Glutamine → NH3 + D-Glutamate | cytosol | 3.5.1.38, 3.5.1.2 | NZ_AP017367_1_1128060_1127377 and NZ_AP017367_1_3693512_3694132 | -
rxn06936_c0: L-Aspartate:tRNA(Asp) ligase (AMP-forming) | ATP + L-Aspartate + tRNA(Asp) ⇌ PPi + H+ + AMP + L-Aspartyl-tRNA(Asp) | cytosol | 6.1.1.23 | NZ_AP017367_1_4571618_4573414 | -
rxn06433_c0: L-Aspartate:tRNAAsn ligase (AMP-forming) | ATP + L-Aspartate + tRNA(Asn) → PPi + H+ + AMP + Asp-tRNA(Asn) | cytosol | 6.1.1.23 | NZ_AP017367_1_4571618_4573414 | -
rxn90115_c0: asparaginyl-tRNA synthase (glutamine-hydrolysing) | 2 H2O + ATP + L-Glutamine + Asp-tRNA(Asn) → Phosphate + 2 H+ + ADP + L-Glutamate + tRNA(Asn) + L-Asparagine | cytosol | 6.3.5.6 | (NZ_AP017367_1_1337251_1338609 or NZ_AP017367_1_3288900_3287500 or NZ_AP017367_1_4906422_4904968) and NZ_AP017367_1_4159607_4161082 | -

Genes: NZ_AP017367_1_1128060_1127377, NZ_AP017367_1_3693512_3694132, NZ_AP017367_1_4571618_4573414, NZ_AP017367_1_1337251_1338609, NZ_AP017367_1_3288900_3287500, NZ_AP017367_1_4906422_4904968, NZ_AP017367_1_4159607_4161082